AGORA2 Clostridium botulinum F str Langeland: Fatty acid oxidation
Organism: Clostridium botulinum F str Langeland
16 reactions and 14 genes.

1. acetyl-CoA C-acyltransferase (butanoyl-CoA) (r) (ACACT2r), EC 2.3.1.16
   Acetyl-CoA + Butanoyl-CoA <=> 3-Oxohexanoyl-CoA + CoA  (cytosol)
   Genes: WP_003357329.1 or CLI_RS16285

2. Acetyl Coenzyme A Acp Transacylase (ACOATA), EC 2.3.1.38
   acyl carrier protein + Acetyl-CoA <=> Acetyl-ACP + CoA  (cytosol)
   Genes: CLI_RS18555 and (CLI_RS12935 or CLI_RS18580)

3. fatty-acid-CoA thioesterase (hexadecanoate) (FACOAE160), EC 3.1.2.2, 3.1.2.22
   H2O + Palmitoyl-CoA (n-C16:0CoA) => CoA + H+ + Hexadecanoate (n-C16:0)  (cytosol)
   Genes: WP_003401933.1

4. fatty-acid-CoA thioesterase (octadecanoate) (FACOAE180), EC 3.1.2.2
   H2O + Stearoyl-CoA (n-C18:0CoA) => CoA + H+ + octadecanoate (n-C18:0)  (cytosol)
   Genes: WP_003401933.1

5. fatty-acid-CoA thioesterase (octadecenoate) (FACOAE181)
   H2O + Octadecenoyl-CoA (n-C18:1CoA) => CoA + H+ + octadecenoate (n-C18:1)  (cytosol)
   Genes: WP_003401933.1

6. (S)-3-Hydroxybutanoyl-CoA:NADP+ oxidoreductase (HBCOAOR)
   3-Hydroxybutanoyl-CoA + NADP+ <=> Acetoacetyl-CoA + 2 H+ + NADPH  (cytosol)
   Genes: WP_012100962.1 or CLI_RS16290

7. Palmitoyl Coenzyme A Hydrolase (HMR_0350), EC 3.1.2.2
   H2O + alpha-Linolenoyl-CoA => CoA + H+ + alpha-linolenate  (cytosol)
   Genes: WP_003401933.1

8. Palmitoyl Coenzyme A Hydrolase (HMR_0362), EC 3.1.2.2
   H2O + timnodonyl coenzyme A => CoA + H+ + timnodonic acid C20:5, n-3  (cytosol)
   Genes: WP_003401933.1

9. Palmitoyl Coenzyme A Hydrolase (HMR_0378), EC 3.1.2.2
   cervonyl coenzyme A + H2O => CoA + cervonic acid, C22:6 n-3 + H+  (cytosol)
   Genes: WP_003401933.1

10. Palmitoyl Coenzyme A Hydrolase (HMR_0398), EC 3.1.2.2
   H2O + linoleic coenzyme A => CoA + H+ + linoleate  (cytosol)
   Genes: WP_003401933.1

11. Palmitoyl Coenzyme A Hydrolase (HMR_0402), EC 3.1.2.2
   H2O + gamma-linolenoyl-CoA(4-) => CoA + H+ + gamma-linolenate  (cytosol)
   Genes: WP_003401933.1

12. Palmitoyl Coenzyme A Hydrolase (HMR_0406), EC 3.1.2.2
   dihomo-gamma-linolenyl coenzyme A + H2O => CoA + dihomo-gamma-linolenic acid (n-6) + H+  (cytosol)
   Genes: WP_003401933.1

13. Palmitoyl Coenzyme A Hydrolase (HMR_0410), EC 3.1.2.2
   arachidonoyl-CoA(4-) + H2O => arachidonate + CoA + H+  (cytosol)
   Genes: WP_003401933.1

14. Malonyl Coenzyme A-Acp Transacylase (MCOATA), EC 2.3.1.85
   acyl carrier protein + Malonyl-CoA <=> CoA + Malonyl-[acyl-carrier protein]  (cytosol)
   Genes: WP_012101209.1 or CLI_RS18565

15. Palmitoyl-CoA:retinol O-acyltransferase (PCOAAT)
   O2 + Palmitoyl-CoA (n-C16:0CoA) + All-trans-Retinol => Retinyl Palmitate + CoA + H2O  (cytosol)
   Genes: CLI_RS12280 or WP_012100398.1

16. (5-Glutamyl)-Peptide:Amino-Acid 5-Glutamyltransferase Arachidonic Acid Metabolism (r0641), EC 3.4.19.14
   H2O + leukotriene C4(2-) <=> L-glutamate + Leukotriene D4  (cytosol)
   Genes: WP_012101116.1 or WP_011988115.1